Pathway: Non-homologous end-joining - Rhodococcus erythropolis BG43
KEGG pathway reb03450
Organism: Rhodococcus erythropolis BG43 (Prokaryotes > Bacteria > Actinomycetota > Rhodococcus)
The steps and any description are KEGG's general ones. This genome's genes are matched to them by orthology.
Only part of this genome's gene assignments is listed here.
Class: Genetic Information Processing > Replication and repair

[Genes]
* XU06_21400: ATP-dependent DNA ligase [K01971; EC 6.5.1.1]
* XU06_30590: ATP-dependent DNA ligase [K01971; EC 6.5.1.1]
